glucose and glucose-1-phosphate degradation in an organism or community that the file does not name
Subsystem of 374_genome (pavan-kumar-s/community_modelling), a genome-scale metabolic model of an organism or community that the file does not name. It holds 8 reactions and 1 gene.

- D-Glucose + ATP → H+ + ADP + D-glucose-6-phosphate in the cytosol. ATP:D-glucose 6-phosphotransferase (EC 2.7.1.1, 2.7.1.2), no gene assigned. KEGG R00299; MetaNetX MNXR100612.
- Glucose-1-phosphate ⇌ D-glucose-6-phosphate in the cytosol. alpha-D-Glucose 1-phosphate 1,6-phosphomutase (EC 5.4.2.2, 2.7.5.1), encoded by NODE_4_154844_153360. KEGG R08639; MetaNetX MNXR102548.
- Ribose 1-phosphate ⇌ ribose-5-phosphate in the cytosol. D-Ribose 1,5-phosphomutase (EC 5.4.2.2, 2.7.5.1), encoded by NODE_4_154844_153360. MetaNetX MNXR106810.
- beta-D-Glucose + ATP → H+ + ADP + beta-D-Glucose 6-phosphate in the cytosol. ATP:beta-D-glucose 6-phosphotransferase (EC 2.7.1.1, 2.7.1.2), no gene assigned. KEGG R01600; MetaNetX MNXR107081.
- Glucose-1-phosphate ⇌ beta-D-Glucose 6-phosphate in the cytosol. alpha-D-glucose 1,6-phosphomutase (EC 5.4.2.2, 2.7.5.1), encoded by NODE_4_154844_153360.
- alpha-D-Hexose 1-phosphate ⇌ alpha-D-Hexose 6-phosphate in the cytosol. alpha-D-Hexose 1-phosphate 1,6-phosphomutase (EC 5.4.2.2, 2.7.5.1), encoded by NODE_4_154844_153360. KEGG R03319; MetaNetX MNXR108091.
- Ribose 1-phosphate ⇌ alpha-D-Ribose 5-phosphate in the cytosol. D-Ribose 1,5-phosphomutase (EC 5.4.2.2, 2.7.5.1), encoded by NODE_4_154844_153360.
- ATP + ALPHA-D-GLUCOSE → H+ + ADP + 6-O-phosphonato-alpha-D-glucopyranose in the cytosol. ATP:alpha-D-glucose 6-phosphotransferase (EC 2.7.1.1, 2.7.1.2), no gene assigned.